# Fluorobenzoate degradation - Enterobacter cloacae ECNIH2
KEGG pathway ecle00364
Organism: Enterobacter cloacae ECNIH2 (Prokaryotes > Bacteria > Enterobacteria > Enterobacter)
The steps and any description are KEGG's general ones. This genome's genes are matched to them by orthology.
Class: Metabolism > Xenobiotics biodegradation and metabolism

[Reactions]
5-Fluoromuconolactone => 2-Maleylacetate. 5-Fluoromuconolactone + H2O <=> 2-Maleylacetate + Hydrofluoric acid (R08120, EC 3.1.1.45). Catalysed by carboxymethylenebutenolidase: ECNIH2_01640.
4-Fluoromuconolactone => 2-Maleylacetate. 4-Fluoromuconolactone + H2O <=> 2-Maleylacetate + Hydrofluoric acid (R08121, EC 3.1.1.45). Catalysed by carboxymethylenebutenolidase: ECNIH2_01640.
